Thiamine metabolism in Lactobacillus delbrueckii subsp. lactis DSM 20072
Subsystem of Lactobacillus delbrueckii subsp. lactis DSM 20072 (Tjmoutinho/Lactobacillus), a genome-scale metabolic model of Lactobacillus delbrueckii subsp. lactis DSM 20072. It holds 4 reactions and 4 genes.
The model file names no subsystems; reactions are grouped by the subsystem or pathway that their identifiers have in BiGG, VMH, KEGG or MetaCyc, so a group may be only a fragment of its pathway.

- ATP + Thiamin <-> AMP + TPP + H+ in the cytosol. ATP:thiamine diphosphotransferase (EC 2.7.6.2), encoded by 888027_._8_._peg_._1635.
- ATP + H+ + Thiamine phosphate <-> ADP + TPP in the cytosol. ATP:thiamin-phosphate phosphotransferase (EC 2.7.4.16), encoded by 888027_._8_._peg_._1275.
- H2O + Thiamin -> H+ + Toxopyrimidine + 4-Methyl-5--2-hydroxyethyl-thiazole in the cytosol. Thiamin hydrolase (EC 3.5.99.2), encoded by 888027_._8_._peg_._2138.
- Pyruvate + H+ + Glyceraldehyde3-phosphate -> CO2 + 1-deoxy-D-xylulose5-phosphate in the cytosol. 1-Deoxy-D-xylulose-5-phosphate pyruvate-lyase (carboxylating) (EC 2.2.1.7), encoded by 888027_._8_._peg_._1884.